A KEGG organism pathway
Organism: Labrenzia sp. PHM005 (Prokaryotes > Bacteria > Alphaproteobacteria > Labrenzia)
The steps and any description are KEGG's general ones. This genome's genes are matched to them by orthology.

[Genes]
FJ695_13755: aspartate/glutamate racemase family protein [K01779; EC 5.1.1.13]

[Compounds on the reference map, across all species]
L-Serine; Viomycin; Bleomycin B2; Microcystin LR; Gramicidin S; Pristinamycin IA; Mycosubtilin; Tyrocidine; Fengycin; Surfactin; Lichenysin D; Iturin A; Bacillomycin D; Syringomycin; Bacitracin A; Aminomalonyl-[acp]; Colibactin

The pathway described above: Nonribosomal peptide structures - Labrenzia sp. PHM005
KEGG pathway labp01054
Class: Metabolism > Metabolism of terpenoids and polyketides
